A KEGG organism pathway
Organism: Kazachstania africana (Eukaryotes > Fungi > Ascomycetes > Saccharomycetes) (part 8 of 8)
Derived from the reference map by orthology, which does not show that the pathway is active here.

## Further reactions
* D-Xylose <=> Xylitol. Xylitol + NAD+ <=> D-Xylose + NADH + H+ (R09477, EC 1.1.1.307, 1.1.1.430). Catalysed by D-xylose reductase: KAFR0C05320.
* Deoxycytidine <=> dCMP. dCMP + H2O <=> Deoxycytidine + Orthophosphate (R01664, EC 3.1.3.89). Catalysed by 5'-deoxynucleotidase: KAFR0A04430, KAFR0G03550.
* Pyridoxal <=> Pyridoxine. Pyridoxine + NADP+ <=> Pyridoxal + NADPH + H+ (R01708, EC 1.1.1.65). Catalysed by pyridoxine 4-dehydrogenase: KAFR0A05360 (KAFR_0A05360).
* Pyridoxal <=> Pyridoxamine. Pyridoxamine + H2O + Oxygen <=> Pyridoxal + Ammonia + Hydrogen peroxide (R01710, EC 1.4.3.5). Catalysed by pyridoxamine 5'-phosphate oxidase: KAFR0C00660, KAFR0F03690.
* Pyridoxal <=> Pyridoxine. Pyridoxine + Oxygen <=> Pyridoxal + Hydrogen peroxide (R01711, EC 1.4.3.5). Catalysed by pyridoxamine 5'-phosphate oxidase: KAFR0C00660, KAFR0F03690.
* (R)-S-Lactoylglutathione <=> (R)-Lactate. (R)-S-Lactoylglutathione + H2O <=> Glutathione + (R)-Lactate (R01736, EC 3.1.2.6). Catalysed by hydroxyacylglutathione hydrolase: KAFR0C06030 (KAFR_0C06030).
* O-Acetyl-L-homoserine <=> L-Homoserine. Acetyl-CoA + L-Homoserine <=> CoA + O-Acetyl-L-homoserine (R01776, EC 2.3.1.31). Catalysed by homoserine O-acetyltransferase/O-succinyltransferase: KAFR0D04000.
* D-Glucosamine <=> D-Glucosamine 6-phosphate. ATP + D-Glucosamine <=> ADP + D-Glucosamine 6-phosphate (R01961, EC 2.7.1.1). Catalysed by hexokinase: KAFR0D00310, KAFR0E04210, KAFR0G01260, KAFR0J00110, KAFR0J02970.
* O-Acetyl-L-homoserine <=> L-Homocysteine. O-Acetyl-L-homoserine + Thiosulfate + Thioredoxin + H+ <=> L-Homocysteine + Sulfite + Thioredoxin disulfide + Acetate (R02026). Catalysed by cystathionine gamma-synthase: KAFR0B06830.
* Imidazole-4-acetaldehyde <=> Imidazole-4-acetate. Imidazole-4-acetaldehyde + NAD+ + H2O <=> Imidazole-4-acetate + NADH + H+ (R04065, EC 1.2.1.3). Catalysed by aldehyde dehydrogenase (NAD+): KAFR0A00560, KAFR0A01210, KAFR0B04820, KAFR0C04880, KAFR0L01040.
* 5alpha-Pregnane-3,20-dione <=> Progesterone. 5alpha-Pregnane-3,20-dione + NADP+ <=> Progesterone + NADPH + H+ (R02208, EC 1.3.1.22). Catalysed by 3-oxo-5-alpha-steroid 4-dehydrogenase 3 / polyprenol reductase: KAFR0I01850.
* (S)-Lactaldehyde <=> Methylglyoxal. (S)-Lactaldehyde + NADP+ <=> Methylglyoxal + NADPH + H+ (R02260, EC 1.1.1.283). Catalysed by NADPH-dependent methylglyoxal reductase: KAFR0A08710 (KAFR_0A08710), KAFR0A08720 (KAFR_0A08720), KAFR0C00150 (KAFR_0C00150).
* Arachidonate <=> Phosphatidylcholine. Phosphatidylcholine + H2O <=> 1-Acyl-sn-glycero-3-phosphocholine + Arachidonate (R01317, EC 3.1.1.4). Catalysed by TAG lipase / steryl ester hydrolase / phospholipase A2 / LPA acyltransferase: KAFR0D02330, KAFR0H00280.
* Nicotinamide-beta-riboside <=> Nicotinamide. Nicotinamide-beta-riboside + Orthophosphate <=> Nicotinamide + alpha-D-Ribose 1-phosphate (R02294, EC 2.4.2.1). Catalysed by purine-nucleoside phosphorylase: KAFR0L01430.
* Nicotinamide-beta-riboside <=> Nicotinamide D-ribonucleotide. Nicotinamide D-ribonucleotide + H2O <=> Nicotinamide-beta-riboside + Orthophosphate (R02323, EC 3.1.3.-). Catalysed by IMP and pyridine-specific 5'-nucleotidase: KAFR0C05230; pyrimidine and pyridine-specific 5'-nucleotidase: KAFR0B01490, KAFR0J02720.
* Nicotinamide D-ribonucleotide <=> NAD+. NAD+ + H2O <=> AMP + Nicotinamide D-ribonucleotide (R00103, EC 3.6.1.22). Catalysed by NAD+ diphosphatase: KAFR0K02300.
* Nicotinamide D-ribonucleotide <=> NAD+. ATP + Nicotinamide D-ribonucleotide <=> Diphosphate + NAD+ (R00137, EC 2.7.7.1, 2.7.7.18). Catalysed by nicotinamide mononucleotide adenylyltransferase: KAFR0A06590; nicotinamide-nucleotide adenylyltransferase: KAFR0D00270.
* Nicotinamide-beta-riboside <=> Nicotinamide D-ribonucleotide. ATP + Nicotinamide-beta-riboside <=> ADP + Nicotinamide D-ribonucleotide (R02324, EC 2.7.1.22). Catalysed by nicotinamide/nicotinate riboside kinase: KAFR0J02180.
* Deoxycytidine <=> Deoxyuridine. Deoxycytidine + H2O <=> Deoxyuridine + Ammonia (R02485, EC 3.5.4.5). Catalysed by cytidine deaminase: KAFR0H01970.
* Deoxyuridine <=> dUMP. dUMP + H2O <=> Deoxyuridine + Orthophosphate (R02102, EC 3.1.3.89). Catalysed by 5'-deoxynucleotidase: KAFR0A04430, KAFR0G03550.
* Deoxyuridine <=> Uracil. Deoxyuridine + Orthophosphate <=> Uracil + 2-Deoxy-D-ribose 1-phosphate (R02484, EC 2.4.2.1). Catalysed by purine-nucleoside phosphorylase: KAFR0L01430.
* (R)-S-Lactoylglutathione <=> Methylglyoxal. (R)-S-Lactoylglutathione <=> Glutathione + Methylglyoxal (R02530, EC 4.4.1.5). Catalysed by lactoylglutathione lyase: KAFR0A06710 (KAFR_0A06710).
* N-Trimethyl-2-aminoethylphosphonate <=> CMP-N-trimethyl-2-aminoethylphosphonate. CTP + N-Trimethyl-2-aminoethylphosphonate <=> Diphosphate + CMP-N-trimethyl-2-aminoethylphosphonate (R02590, EC 2.7.7.15). Catalysed by choline-phosphate cytidylyltransferase: KAFR0E01940.
* CMP-N-trimethyl-2-aminoethylphosphonate <=> Diacylglyceryl-N-trimethyl-2-aminoethylphosphonate. CMP-N-trimethyl-2-aminoethylphosphonate + 1,2-Diacyl-sn-glycerol <=> CMP + Diacylglyceryl-N-trimethyl-2-aminoethylphosphonate (R04922, EC 2.7.8.2). Catalysed by diacylglycerol cholinephosphotransferase: KAFR0J02190.
* beta-D-Fructose 6-phosphate <=> alpha-D-Glucose 6-phosphate. alpha-D-Glucose 6-phosphate <=> beta-D-Fructose 6-phosphate (R02740, EC 5.3.1.9). Catalysed by glucose-6-phosphate isomerase: KAFR0I00850.
* 2-Deoxy-D-ribose 5-phosphate <=> Deoxyribose. 2-Deoxy-D-ribose 5-phosphate + ADP <=> Deoxyribose + ATP (R02750, EC 2.7.1.15). Catalysed by ribokinase: KAFR0G00220.
* 3-Oxoacyl-[acyl-carrier protein] <=> (3R)-3-Hydroxyacyl-[acyl-carrier protein]. (3R)-3-Hydroxyacyl-[acyl-carrier protein] + NADP+ <=> 3-Oxoacyl-[acyl-carrier protein] + NADPH + H+ (R02767, EC 1.1.1.100). Catalysed by 3-oxoacyl-[acyl-carrier protein] reductase: KAFR0I01650.
* (3R)-3-Hydroxyacyl-[acyl-carrier protein] <=> trans-2,3-Dehydroacyl-[acyl-carrier protein]. (3R)-3-Hydroxyacyl-[acyl-carrier protein] <=> trans-2,3-Dehydroacyl-[acyl-carrier protein] + H2O (R10208, EC 4.2.1.-). Catalysed by 3-hydroxyacyl-thioester dehydratase, fungi type: KAFR0D04650.
* XTP <=> Xanthosine 5'-phosphate. XTP + H2O <=> Xanthosine 5'-phosphate + Diphosphate (R02720, EC 3.6.1.66). Catalysed by XTP/dITP diphosphohydrolase: KAFR0E00280.
* Pantetheine <=> Pantetheine 4'-phosphate. ATP + Pantetheine <=> ADP + Pantetheine 4'-phosphate (R02971, EC 2.7.1.33). Catalysed by type II pantothenate kinase: KAFR0H03730.
* Leukotriene B4 <=> Leukotriene A4. Leukotriene A4 + H2O <=> Leukotriene B4 (R03057, EC 3.3.2.6). Catalysed by leukotriene-A4 hydrolase: KAFR0H03440 (KAFR_0H03440).
* O-Acetyl-L-homoserine <=> L-Cystathionine. O-Acetyl-L-homoserine + L-Cysteine <=> L-Cystathionine + Acetate (R03217, EC 2.5.1.48). Catalysed by cystathionine gamma-synthase: KAFR0B06830.
* 4-Trimethylammoniobutanal <=> 4-Trimethylammoniobutanoate. 4-Trimethylammoniobutanal + NAD+ + H2O <=> 4-Trimethylammoniobutanoate + NADH + H+ (R03283, EC 1.2.1.3). Catalysed by aldehyde dehydrogenase (NAD+): KAFR0A00560, KAFR0A01210, KAFR0B04820, KAFR0C04880, KAFR0L01040.
* Carbamate <=> Carbamoyl phosphate. ATP + Carbamate <=> ADP + Carbamoyl phosphate (R01395, EC 6.3.5.5). Catalysed by carbamoyl-phosphate synthase large subunit: KAFR0G00780; carbamoyl-phosphate synthase small subunit: KAFR0D01510; carbamoyl-phosphate synthase / aspartate carbamoyltransferase: KAFR0F02010.
* Linoleate <=> Phosphatidylcholine. Phosphatidylcholine + H2O <=> 1-Acyl-sn-glycero-3-phosphocholine + Linoleate (R07064, EC 3.1.1.4). Catalysed by TAG lipase / steryl ester hydrolase / phospholipase A2 / LPA acyltransferase: KAFR0D02330, KAFR0H00280.
* Glutaminyl-tRNA <=> L-Glutamine. ATP + L-Glutamine + tRNA(Gln) <=> AMP + Diphosphate + Glutaminyl-tRNA (R03652, EC 6.1.1.18). Catalysed by glutaminyl-tRNA synthetase: KAFR0G02610 (KAFR_0G02610).
* Phylloquinone <=> Phylloquinol. Phylloquinone + NADH + H+ <=> Phylloquinol + NAD+ (R03816, EC 1.6.5.2). Catalysed by NAD(P)H dehydrogenase (quinone): KAFR0C00540, KAFR0E01240, KAFR0H03060, KAFR0I02350.
* Tryparedoxin <=> Tryparedoxin disulfide. 2'-Deoxyribonucleoside diphosphate + Tryparedoxin disulfide + H2O <=> Ribonucleoside diphosphate + Tryparedoxin (R08363, EC 1.17.4.1). Catalysed by ribonucleoside-diphosphate reductase subunit M1: KAFR0B01350, KAFR0B01360, KAFR0L01000; ribonucleoside-diphosphate reductase subunit M2: KAFR0D01760, KAFR0J00620.
* Protein lysine <=> Protein N6-methyl-L-lysine. Protein lysine + S-Adenosyl-L-methionine <=> Protein N6-methyl-L-lysine + S-Adenosyl-L-homocysteine (R03875, EC 2.1.1.354, 2.1.1.359, 2.1.1.360, 2.1.1.59). Catalysed by [histone H3]-lysine4 N-trimethyltransferase SETD1: KAFR0F00700 (KAFR_0F00700); [histone H3]-lysine79 N-trimethyltransferase: KAFR0I00880 (KAFR_0I00880); [cytochrome c]-lysine N-methyltransferase: KAFR0D04990 (KAFR_0D04990); [histone H3]-lysine36 N-trimethyltransferase: KAFR0F01770 (KAFR_0F01770).
* Protein N6-methyl-L-lysine <=> Protein N6,N6-dimethyl-L-lysine. S-Adenosyl-L-methionine + Protein N6-methyl-L-lysine <=> S-Adenosyl-L-homocysteine + Protein N6,N6-dimethyl-L-lysine (R04866, EC 2.1.1.354, 2.1.1.359, 2.1.1.360, 2.1.1.59). Catalysed by [histone H3]-lysine4 N-trimethyltransferase SETD1: KAFR0F00700; [histone H3]-lysine79 N-trimethyltransferase: KAFR0I00880; [cytochrome c]-lysine N-methyltransferase: KAFR0D04990; [histone H3]-lysine36 N-trimethyltransferase: KAFR0F01770.
* Protein N6,N6-dimethyl-L-lysine <=> Protein N6,N6,N6-trimethyl-L-lysine. S-Adenosyl-L-methionine + Protein N6,N6-dimethyl-L-lysine <=> S-Adenosyl-L-homocysteine + Protein N6,N6,N6-trimethyl-L-lysine (R04867, EC 2.1.1.354, 2.1.1.359, 2.1.1.360, 2.1.1.59). Catalysed by [histone H3]-lysine4 N-trimethyltransferase SETD1: KAFR0F00700; [histone H3]-lysine79 N-trimethyltransferase: KAFR0I00880; [cytochrome c]-lysine N-methyltransferase: KAFR0D04990; [histone H3]-lysine36 N-trimethyltransferase: KAFR0F01770.
* Glutaminyl-tRNA <=> L-Glutamyl-tRNA(Gln). Glutaminyl-tRNA + L-Glutamate + Orthophosphate + ADP <=> L-Glutamyl-tRNA(Gln) + L-Glutamine + ATP + H2O (R03905, EC 6.3.5.7). Catalysed by aspartyl-tRNA(Asn)/glutamyl-tRNA(Gln) amidotransferase subunit A: KAFR0I02500 (KAFR_0I02500); aspartyl-tRNA(Asn)/glutamyl-tRNA(Gln) amidotransferase subunit B: KAFR0L01820 (KAFR_0L01820); glutamyl-tRNA(Gln) amidotransferase subunit F: KAFR0K01650 (KAFR_0K01650).
* 2-Aminoethylphosphonate <=> CMP-2-aminoethylphosphonate. CTP + 2-Aminoethylphosphonate <=> Diphosphate + CMP-2-aminoethylphosphonate (R04247, EC 2.7.7.14). Catalysed by ethanolamine-phosphate cytidylyltransferase: KAFR0F03240.
* CMP-2-aminoethylphosphonate <=> Diacylglyceryl-2-aminoethylphosphonate. CMP-2-aminoethylphosphonate + 1,2-Diacyl-sn-glycerol <=> CMP + Diacylglyceryl-2-aminoethylphosphonate (R04920, EC 2.7.8.1). Catalysed by ethanolaminephosphotransferase: KAFR0F00670.
* O-1-Alk-1-enyl-2-acyl-sn-glycero-3-phosphoethanolamine <=> 1-Alkenyl-2-acylglycerol. O-1-Alk-1-enyl-2-acyl-sn-glycero-3-phosphoethanolamine + CMP <=> 1-Alkenyl-2-acylglycerol + CDP-ethanolamine (R07384, EC 2.7.8.1). Catalysed by ethanolaminephosphotransferase: KAFR0F00670.
* O-1-Alk-1-enyl-2-acyl-sn-glycero-3-phosphoethanolamine <=> 2-Acyl-1-(1-alkenyl)-sn-glycero-3-phosphate. O-1-Alk-1-enyl-2-acyl-sn-glycero-3-phosphoethanolamine + H2O <=> 2-Acyl-1-(1-alkenyl)-sn-glycero-3-phosphate + Ethanolamine (R07385, EC 3.1.4.4). Catalysed by phospholipase D1/2: KAFR0A03420.
* Phosphatidylinositol-3,4,5-trisphosphate <=> 1-Phosphatidyl-D-myo-inositol 4,5-bisphosphate. Phosphatidylinositol-3,4,5-trisphosphate + H2O <=> 1-Phosphatidyl-D-myo-inositol 4,5-bisphosphate + Orthophosphate (R04513, EC 3.1.3.67). Catalysed by phosphatidylinositol-3,4,5-trisphosphate 3-phosphatase and dual-specificity protein phosphatase PTEN: KAFR0J02170.
* 5-Hydroxyindoleacetaldehyde <=> 5-Hydroxyindoleacetate. 5-Hydroxyindoleacetaldehyde + NAD+ + H2O <=> 5-Hydroxyindoleacetate + H+ + NADH (R04903, EC 1.2.1.3). Catalysed by aldehyde dehydrogenase (NAD+): KAFR0A00560, KAFR0A01210, KAFR0B04820, KAFR0C04880, KAFR0L01040.
* Se-Methyl-L-selenocysteine <=> Methaneselenol. Se-Methyl-L-selenocysteine + H2O <=> Pyruvate + Ammonia + Methaneselenol (R09366, EC 4.4.1.1). Catalysed by cystathionine gamma-lyase: KAFR0K00760.
* L-Selenocysteine <=> L-Selenocystathionine. O-Phosphorylhomoserine + L-Selenocysteine <=> L-Selenocystathionine + Orthophosphate (R04944, EC 2.5.1.48). Catalysed by cystathionine gamma-synthase: KAFR0B06830.
* Selenohomocysteine <=> L-Selenomethionine. Selenohomocysteine + 5-Methyltetrahydropteroyltri-L-glutamate <=> L-Selenomethionine + Tetrahydropteroyltri-L-glutamate (R09365, EC 2.1.1.14). Catalysed by 5-methyltetrahydropteroyltriglutamate--homocysteine methyltransferase: KAFR0K01750.
* L-Selenomethionine <=> Methaneselenol. L-Selenomethionine + H2O <=> Methaneselenol + Ammonia + 2-Oxobutanoate (R04770, EC 4.4.1.1). Catalysed by cystathionine gamma-lyase: KAFR0K00760.
* L-Selenomethionine <=> Selenomethionyl-tRNA(Met). ATP + L-Selenomethionine + tRNA(Met) <=> AMP + Diphosphate + Selenomethionyl-tRNA(Met) (R04773, EC 6.1.1.10). Catalysed by methionyl-tRNA synthetase: KAFR0B01530 (KAFR_0B01530), KAFR0K00960 (KAFR_0K00960).
* L-Selenocysteine <=> L-Selenocystathionine. O-Succinyl-L-homoserine + L-Selenocysteine <=> L-Selenocystathionine + Succinate (R04946, EC 2.5.1.48). Catalysed by cystathionine gamma-synthase: KAFR0B06830.
* trans-3-Chloroacrylic acid <=> trans-3-Chloroallyl aldehyde. trans-3-Chloroallyl aldehyde + H2O <=> trans-3-Chloroacrylic acid + 2 H+ (R05237, EC 1.2.1.3). Catalysed by aldehyde dehydrogenase (NAD+): KAFR0A00560, KAFR0A01210, KAFR0B04820, KAFR0C04880, KAFR0L01040.
* trans-3-Chloroallyl aldehyde <=> trans-3-Chloro-2-propene-1-ol. trans-3-Chloro-2-propene-1-ol + NAD+ <=> trans-3-Chloroallyl aldehyde + NADH + H+ (R05233, EC 1.1.1.1). Catalysed by S-(hydroxymethyl)glutathione dehydrogenase / alcohol dehydrogenase: KAFR0B00880; alcohol dehydrogenase, propanol-preferring: KAFR0A00790, KAFR0G01420, KAFR0L02000, KAFR0L02010.
* cis-3-Chloroacrylic acid <=> cis-3-Chloroallyl aldehyde. cis-3-Chloroallyl aldehyde + H2O <=> cis-3-Chloroacrylic acid + 2 H+ (R05238, EC 1.2.1.3). Catalysed by aldehyde dehydrogenase (NAD+): KAFR0A00560, KAFR0A01210, KAFR0B04820, KAFR0C04880, KAFR0L01040.
* cis-3-Chloroallyl aldehyde <=> cis-3-Chloro-2-propene-1-ol. cis-3-Chloro-2-propene-1-ol + NAD+ <=> cis-3-Chloroallyl aldehyde + NADH + H+ (R05234, EC 1.1.1.1). Catalysed by S-(hydroxymethyl)glutathione dehydrogenase / alcohol dehydrogenase: KAFR0B00880; alcohol dehydrogenase, propanol-preferring: KAFR0A00790, KAFR0G01420, KAFR0L02000, KAFR0L02010.
* Chloroacetic acid <=> Chloroacetaldehyde. Chloroacetaldehyde + NAD+ + H2O <=> Chloroacetic acid + NADH + H+ (R05286, EC 1.2.1.3). Catalysed by aldehyde dehydrogenase (NAD+): KAFR0A00560, KAFR0A01210, KAFR0B04820, KAFR0C04880, KAFR0L01040.
* cis-2-Chloro-4-carboxymethylenebut-2-en-1,4-olide <=> 2-Chloromaleylacetate. cis-2-Chloro-4-carboxymethylenebut-2-en-1,4-olide + H2O <=> 2-Chloromaleylacetate (R05511, EC 3.1.1.45). Catalysed by carboxymethylenebutenolidase: KAFR0F02910.
* 1-Phosphatidyl-1D-myo-inositol 3,5-bisphosphate <=> 1-Phosphatidyl-1D-myo-inositol 3-phosphate. ATP + 1-Phosphatidyl-1D-myo-inositol 3-phosphate <=> ADP + 1-Phosphatidyl-1D-myo-inositol 3,5-bisphosphate (R05802, EC 2.7.1.150). Catalysed by 1-phosphatidylinositol-3-phosphate 5-kinase: KAFR0C04440 (KAFR_0C04440).
* L-Allothreonine <=> Glycine. L-Allothreonine <=> Glycine + Acetaldehyde (R06171, EC 4.1.2.48). Catalysed by threonine aldolase: KAFR0E00450.
* 1-(1-Alkenyl)-sn-glycero-3-phosphoethanolamine <=> O-1-Alk-1-enyl-2-acyl-sn-glycero-3-phosphoethanolamine. O-1-Alk-1-enyl-2-acyl-sn-glycero-3-phosphoethanolamine + H2O <=> 1-(1-Alkenyl)-sn-glycero-3-phosphoethanolamine + Carboxylate (R07379, EC 3.1.1.4). Catalysed by TAG lipase / steryl ester hydrolase / phospholipase A2 / LPA acyltransferase: KAFR0D02330, KAFR0H00280.
* 4-Fluoromuconolactone <=> 2-Maleylacetate. 4-Fluoromuconolactone + H2O <=> 2-Maleylacetate + Hydrofluoric acid (R08121, EC 3.1.1.45). Catalysed by carboxymethylenebutenolidase: KAFR0F02910.
* Links Long-chain acyl-CoA and CoA. Long-chain acyl-CoA + H2O <=> Long-chain fatty acid + CoA (R09450, EC 3.1.2.2). Catalysed by acyl-coenzyme A thioesterase 1/2/4: KAFR0E01960.
* Phosphatidylinositol-3,4,5-trisphosphate <=> 1-Phosphatidyl-1D-myo-inositol 3,4-bisphosphate. Phosphatidylinositol-3,4,5-trisphosphate + H2O <=> 1-Phosphatidyl-1D-myo-inositol 3,4-bisphosphate + Orthophosphate (R09827, EC 3.1.3.36). Catalysed by synaptojanin: KAFR0B04520, KAFR0J02020, KAFR0K01150.
* Very-long-chain (3R)-3-hydroxyacyl-CoA <=> Very-long-chain 3-oxoacyl-CoA. Very-long-chain (3R)-3-hydroxyacyl-CoA + NADP+ <=> Very-long-chain 3-oxoacyl-CoA + NADPH + H+ (R10826, EC 1.1.1.330). Catalysed by 17beta-estradiol 17-dehydrogenase / very-long-chain 3-oxoacyl-CoA reductase: KAFR0E03020.
* Very-long-chain (3R)-3-hydroxyacyl-CoA <=> Very-long-chain trans-2,3-dehydroacyl-CoA. Very-long-chain (3R)-3-hydroxyacyl-CoA <=> Very-long-chain trans-2,3-dehydroacyl-CoA + H2O (R10827, EC 4.2.1.134). Catalysed by very-long-chain (3R)-3-hydroxyacyl-CoA dehydratase: KAFR0A01400 (KAFR_0A01400).
* L-Allothreonine <=> L-2-Amino-3-oxobutanoic acid. L-Allothreonine + NADP+ <=> L-2-Amino-3-oxobutanoic acid + NADPH + H+ (R10851, EC 1.1.1.381). Catalysed by 3-hydroxy acid dehydrogenase / malonic semialdehyde reductase: KAFR0B03360.
* (S)-2-Aminobutanoate <=> 2-Oxobutanoate. (S)-2-Aminobutanoate + 2-Oxoglutarate <=> 2-Oxobutanoate + L-Glutamate (R10991, EC 2.6.1.42). Catalysed by branched-chain amino acid aminotransferase: KAFR0B07030, KAFR0E04480, KAFR0H03760.
* (S)-2-Aminobutanoate <=> gamma-L-Glutamyl-L-2-aminobutyrate. ATP + L-Glutamate + (S)-2-Aminobutanoate <=> ADP + Orthophosphate + gamma-L-Glutamyl-L-2-aminobutyrate (R10993, EC 6.3.2.2). Catalysed by glutamate---cysteine ligase catalytic subunit: KAFR0A03480.
* gamma-L-Glutamyl-L-2-aminobutyrate <=> Ophthalmate. ATP + gamma-L-Glutamyl-L-2-aminobutyrate + Glycine <=> ADP + Orthophosphate + Ophthalmate (R10994, EC 6.3.2.3). Catalysed by glutathione synthase: KAFR0D01200.
* 1-Phosphatidyl-1D-myo-inositol 3,5-bisphosphate <=> 1-Phosphatidyl-1D-myo-inositol 3-phosphate. 1-Phosphatidyl-1D-myo-inositol 3,5-bisphosphate + H2O <=> 1-Phosphatidyl-1D-myo-inositol 3-phosphate + Orthophosphate (R12124, EC 3.1.3.-). Catalysed by phosphatidylinositol 3,5-bisphosphate 5-phosphatase: KAFR0A08580 (KAFR_0A08580).
* Polyprenol <=> Dolichol. Dolichol + NADP+ <=> Polyprenol + NADPH + H+ (R12299, EC 1.3.1.94). Catalysed by 3-oxo-5-alpha-steroid 4-dehydrogenase 3 / polyprenol reductase: KAFR0I01850.
* Dolichol <=> Dolichyl phosphate. CTP + Dolichol <=> CDP + Dolichyl phosphate (R01018, EC 2.7.1.108). Catalysed by dolichol kinase: KAFR0A02090 (KAFR_0A02090).
* Dolichal <=> ditrans,polycis-Polyprenal. Dolichal + NADP+ <=> ditrans,polycis-Polyprenal + NADPH + H+ (R13444, EC 1.3.1.94). Catalysed by 3-oxo-5-alpha-steroid 4-dehydrogenase 3 / polyprenol reductase: KAFR0I01850.
* C22972 <=> C22966 + Hexadecanoic acid. C22972 + H2O <=> C22966 + Hexadecanoic acid (R12687, EC 3.-.-.-). Catalysed by GPI inositol-deacylase: KAFR0C03440.
* C22966 <=> C22967. C22966 + H2O <=> C22967 + Unsaturated fatty acid (R13395, EC 3.1.1.-). Catalysed by post-GPI attachment to proteins factor 3: KAFR0D00650.
* beta-D-Fructose 2,6-bisphosphate <=> D-Fructose 6-phosphate. ATP + D-Fructose 6-phosphate <=> ADP + beta-D-Fructose 2,6-bisphosphate (R13202, EC 2.7.1.105). Catalysed by 6-phosphofructo-2-kinase: KAFR0H03480 (KAFR_0H03480), KAFR0J01490 (KAFR_0J01490).
* Acyl-[acyl-carrier protein] + Malonyl-[acyl-carrier protein] <=> 3-Oxoacyl-[acyl-carrier protein] + CO2 + Acyl-carrier protein (R02768, EC 2.3.1.179). Catalysed by 3-oxoacyl-[acyl-carrier-protein] synthase II: KAFR0L00900.

## Other genes on the map
* KAFR0E00620 (KAFR_0E00620): hypothetical protein [K00411; EC 7.1.1.8]
* KAFR0D02460 (KAFR_0D02460): hypothetical protein [K00413]
* KAFR0B00620 (KAFR_0B00620): hypothetical protein [K00414]
* KAFR0B00230 (KAFR_0B00230): hypothetical protein [K00415]
* KAFR0G02970 (KAFR_0G02970): hypothetical protein [K00416]
* KAFR0H03750 (KAFR_0H03750): hypothetical protein [K00417]
* KAFR0F01780 (KAFR_0F01780): hypothetical protein [K00418]
* KAFR0D01780 (KAFR_0D01780): hypothetical protein [K00419]
* KAFR0D03540 (KAFR_0D03540): hypothetical protein [K00420]
* KAFR0A04740 (KAFR_0A04740): hypothetical protein [K00507; EC 1.14.19.1]
* KAFR0F03370 (KAFR_0F03370): hypothetical protein [K01535; EC 7.1.2.1]
* KAFR0F03380 (KAFR_0F03380): hypothetical protein [K01535; EC 7.1.2.1]
* KAFR0C01790 (KAFR_0C01790): hypothetical protein [K01549]
* KAFR0E00880 (KAFR_0E00880): hypothetical protein [K02127]
* KAFR0G01130 (KAFR_0G01130): hypothetical protein [K02132]
* KAFR0A03220 (KAFR_0A03220): hypothetical protein [K02133; EC 7.1.2.2]
* KAFR0C00790 (KAFR_0C00790): hypothetical protein [K02134]
* KAFR0B06490 (KAFR_0B06490): hypothetical protein [K02135]
* KAFR0C00640 (KAFR_0C00640): hypothetical protein [K02136]
* KAFR0E01350 (KAFR_0E01350): hypothetical protein [K02137]
* KAFR0C03890 (KAFR_0C03890): hypothetical protein [K02138]
* KAFR0E03770 (KAFR_0E03770): hypothetical protein [K02139]
* KAFR0C03100 (KAFR_0C03100): hypothetical protein [K02140]
* KAFR0G02390 (KAFR_0G02390): hypothetical protein [K02141]
* KAFR0B06820 (KAFR_0B06820): hypothetical protein [K02142]
* KAFR0C01220 (KAFR_0C01220): hypothetical protein [K02143]
* KAFR0C05830 (KAFR_0C05830): hypothetical protein [K02143]
* KAFR0K02170 (KAFR_0K02170): hypothetical protein [K02144]
* KAFR0B01130 (KAFR_0B01130): hypothetical protein [K02145; EC 7.1.2.2]
* KAFR0E04220 (KAFR_0E04220): hypothetical protein [K02146]
* KAFR0D02530 (KAFR_0D02530): hypothetical protein [K02147]
* KAFR0C04010 (KAFR_0C04010): hypothetical protein [K02148]
* KAFR0C05350 (KAFR_0C05350): hypothetical protein [K02149]
* KAFR0E02370 (KAFR_0E02370): hypothetical protein [K02150]
* KAFR0F03710 (KAFR_0F03710): hypothetical protein [K02151]
* KAFR0J00390 (KAFR_0J00390): hypothetical protein [K02152]
* KAFR0I02280 (KAFR_0I02280): hypothetical protein [K02153]
* KAFR0A04090 (KAFR_0A04090): hypothetical protein [K02154]
* KAFR0B05200 (KAFR_0B05200): hypothetical protein [K02154]
* KAFR0E00580 (KAFR_0E00580): hypothetical protein [K02155]
* KAFR0F01170 (KAFR_0F01170): hypothetical protein [K02155]
* KAFR0F01300 (KAFR_0F01300): hypothetical protein [K02155]
* KAFR0H02610 (KAFR_0H02610): hypothetical protein [K02258]
* KAFR0D01850 (KAFR_0D01850): hypothetical protein [K02260]
* KAFR0J01530 (KAFR_0J01530): hypothetical protein [K02263]
* KAFR0J00510 (KAFR_0J00510): hypothetical protein [K02264]
* KAFR0C02960 (KAFR_0C02960): hypothetical protein [K02265]
* KAFR0C02940 (KAFR_0C02940): hypothetical protein [K02266]
* KAFR0F02640 (KAFR_0F02640): hypothetical protein [K02267]
* KAFR0B03810 (KAFR_0B03810): hypothetical protein [K02269]
* KAFR0G03270 (KAFR_0G03270): hypothetical protein [K02269]
* KAFR0A05910 (KAFR_0A05910): hypothetical protein [K02272]
* KAFR0E01780 (KAFR_0E01780): hypothetical protein [K03661]
* KAFR0A02890 (KAFR_0A02890): hypothetical protein [K03885; EC 1.6.5.9]
* KAFR0B05060 (KAFR_0B05060): hypothetical protein [K03885; EC 1.6.5.9]
* KAFR0F02920 (KAFR_0F02920): hypothetical protein [K03885; EC 1.6.5.9]
* KAFR0A05670 (KAFR_0A05670): hypothetical protein [K03955]
* KAFR0I00570 (KAFR_0I00570): hypothetical protein [K03955]
* KAFR0B05550 (KAFR_0B05550): hypothetical protein [K05289]
* KAFR0D04370 (KAFR_0D04370): hypothetical protein [K05290]
* KAFR0E03230 (KAFR_0E03230): hypothetical protein [K05291]
* KAFR0B01560 (KAFR_0B01560): hypothetical protein [K05292]
* KAFR0B00330 (KAFR_0B00330): hypothetical protein [K05293]
* KAFR0H01390 (KAFR_0H01390): hypothetical protein [K05529; EC 2.4.1.232]
* KAFR0A02830 (KAFR_0A02830): hypothetical protein [K05530; EC 2.4.1.-]
* KAFR0E02830 (KAFR_0E02830): hypothetical protein [K05531; EC 2.4.1.-]
* KAFR0F01670 (KAFR_0F01670): hypothetical protein [K05532; EC 2.4.1.-]
* KAFR0I02770 (KAFR_0I02770): hypothetical protein [K05533; EC 2.4.1.-]
* KAFR0K02580 (KAFR_0K02580): hypothetical protein [K05534; EC 2.4.1.-]
* KAFR0C00870 (KAFR_0C00870): hypothetical protein [K05535; EC 2.4.1.-]
* KAFR0E01030 (KAFR_0E01030): hypothetical protein [K05535; EC 2.4.1.-]
* KAFR0G00280 (KAFR_0G00280): hypothetical protein [K05536; EC 2.4.1.-]
* KAFR0E00510 (KAFR_0E00510): hypothetical protein [K08738]
* KAFR0F01850 (KAFR_0F01850): hypothetical protein [K19029; EC 2.7.1.105, 3.1.3.46]
* KAFR0A06360 (KAFR_0A06360): hypothetical protein [K19030; EC 2.7.1.105, 3.1.3.46]
* KAFR0B03760 (KAFR_0B03760): hypothetical protein [K22337]
* KAFR0D01680 (KAFR_0D01680): hypothetical protein [K22337]
* KAFR0B06760 (KAFR_0B06760): hypothetical protein [K25162]
* KAFR0F01430 (KAFR_0F01430): hypothetical protein [K27881]

The pathway described above: Metabolic pathways - Kazachstania africana
KEGG pathway kaf01100

## Modules complete in this genome
* Valine/isoleucine biosynthesis, pyruvate => valine / 2-oxobutanoate => isoleucine (M00019)
* Serine biosynthesis, glycerate-3P => serine (M00020)
* Shikimate pathway, phosphoenolpyruvate + erythrose-4P => chorismate (M00022)
* Tryptophan biosynthesis, chorismate => tryptophan (M00023)
* Phenylalanine biosynthesis, chorismate => phenylpyruvate => phenylalanine (M00024)
* Tyrosine biosynthesis, chorismate => HPP => tyrosine (M00025)
* GABA (gamma-Aminobutyrate) shunt (M00027)
* C10-C20 isoprenoid biosynthesis, non-plant eukaryotes (M00367)
* Histidine biosynthesis, PRPP => histidine (M00026)
* Lysine biosynthesis, AAA pathway, 2-oxoglutarate => 2-aminoadipate => lysine (M00030)
* Ubiquinone biosynthesis, eukaryotes, 4-hydroxybenzoate + polyprenyl-PP => ubiquinone (M00128)
* De novo purine biosynthesis, PRPP + glutamine => IMP (M00048)
* Adenine ribonucleotide biosynthesis, IMP => ADP,ATP (M00049)
* Guanine ribonucleotide biosynthesis, IMP => GDP,GTP (M00050)
* De novo pyrimidine biosynthesis, glutamine (+ PRPP) => UMP (M00051)
* Pyrimidine ribonucleotide biosynthesis, UMP => UDP/UTP,CDP/CTP (M00052)
* Polyamine biosynthesis, arginine => ornithine => putrescine (M00134)
* Deoxyribonucleotide biosynthesis, ADP/GDP/CDP/UDP => dATP/dGTP/dCTP/dUTP (M00053)
* Methionine salvage pathway (M00034)
* beta-Oxidation, acyl-CoA synthesis (M00086)
* GPI-anchor biosynthesis, core oligosaccharide (M00065)
* C1-unit interconversion, eukaryotes (M00141)
* N-glycan precursor biosynthesis (M00055)
* Cysteine biosynthesis, homocysteine + serine => cysteine (M00338)
* Succinate dehydrogenase (ubiquinone) (M00148)
* Citrate cycle, first carbon oxidation, oxaloacetate => 2-oxoglutarate (M00010)
* Citrate cycle, second carbon oxidation, 2-oxoglutarate => oxaloacetate (M00011)
* Glyoxylate cycle (M00012)
* Glycolysis, core module involving three-carbon compounds (M00002)
* Gluconeogenesis, oxaloacetate => fructose-6P (M00003)
* Pentose phosphate pathway (Pentose phosphate cycle) (M00004)
* PRPP biosynthesis, ribose-5P => PRPP (M00005)
* Lysine biosynthesis, 2-oxoglutarate => 2-oxoadipate (M00433)
* Pentose phosphate pathway, oxidative phase, glucose-6P => ribulose-5P (M00006)
* Glycolysis (Embden-Meyerhof pathway), glucose => pyruvate (M00001)
* Fatty acid elongation in endoplasmic reticulum (M00415)
* Pentose phosphate pathway, non-oxidative phase, fructose-6P => ribose-5P (M00007)
* Citrate cycle (TCA cycle, Krebs cycle) (M00009)
* Ergocalciferol biosynthesis, FPP => ergosterol/ergocalciferol (M00102)
* Proline biosynthesis, glutamate => proline (M00015)
* Threonine biosynthesis, aspartate => homoserine => threonine (M00018)
* Coenzyme A biosynthesis, pantothenate => CoA (M00120)
* C5 isoprenoid biosynthesis, mevalonate pathway (M00095)
* Acylglycerol degradation (M00098)
* Sphingosine degradation (M00100)
* Assimilatory sulfate reduction, sulfate => H2S (M00176)
* UDP-Glc biosynthesis, Glc => UDP-Glc (M00549)
* Glycine cleavage system (M00621)
* Galactose degradation, Leloir pathway, galactose => alpha-D-glucose-1P (M00632)
* UDP-Gal biosynthesis, Gal => UDP-Gal (M00554)
* N-glycosylation by oligosaccharyltransferase (M00072)
* N-glycan precursor trimming (M00073)
* N-glycan biosynthesis, high-mannose type (M00074)
* Isoleucine biosynthesis, threonine => 2-oxobutanoate => isoleucine (M00570)
* Leucine biosynthesis, 2-oxoisovalerate => 2-oxoisocaproate (M00432)
* Fatty acid biosynthesis, initiation (M00082)
* Fatty acid biosynthesis, elongation (M00083)
* Pyruvate oxidation, pyruvate => acetyl-CoA (M00307)
* Phosphatidylcholine (PC) biosynthesis, choline => PC (M00090)
* Phosphatidylcholine (PC) biosynthesis, PE => PC (M00091)
* Phosphatidylethanolamine (PE) biosynthesis, PA => PS => PE (M00093)
* Heme biosynthesis, animals and fungi, glycine => heme (M00868)
* Fatty acid biosynthesis in mitochondria, fungi (M00874)
* Arginine biosynthesis, ornithine => arginine (M00844)
* Glycogen degradation, glycogen => glucose-6P (M00855)
* Glycogen biosynthesis, glucose-1P => glycogen/starch (M00854)
* Lipoic acid biosynthesis, eukaryotes, octanoyl-ACP => dihydrolipoyl-H (M00882)
* Lipoic acid biosynthesis, octanoyl-CoA => dihydrolipoyl-E2 (M00884)
* UDP-GlcNAc biosynthesis, eukaryotes, Fru-6P => UDP-GlcNAc (M00892)
* Pyrimidine deoxyribonucleotide biosynthesis, UDP => dTTP (M00938)
* Proline degradation, proline => glutamate (M00970)
* Proline metabolism (M00972)
* Riboflavin biosynthesis, fungi, GTP => riboflavin/FMN/FAD (M00911)
* Pantothenate biosynthesis, 2-oxoisovalerate/spermine => pantothenate (M00913)
* GDP-Man biosynthesis, Man => GDP-Man (M01015)
* GDP-Man biosynthesis, Fru-6P => GDP-Man (M01000)

## Related pathways
* Glycolysis / Gluconeogenesis; Citrate cycle (TCA cycle); Pentose phosphate pathway; Pentose and glucuronate interconversions; Fructose and mannose metabolism; Galactose metabolism; Ascorbate and aldarate metabolism; Fatty acid biosynthesis; Fatty acid elongation; Fatty acid degradation; Steroid biosynthesis; Ubiquinone and other terpenoid-quinone biosynthesis; Oxidative phosphorylation; Arginine biosynthesis; Purine metabolism; Pyrimidine metabolism; Alanine, aspartate and glutamate metabolism; Glycine, serine and threonine metabolism; Monobactam biosynthesis; Cysteine and methionine metabolism; Valine, leucine and isoleucine degradation; Valine, leucine and isoleucine biosynthesis; Lysine biosynthesis; Lysine degradation; Arginine and proline metabolism; Carbapenem biosynthesis; Histidine metabolism; Tyrosine metabolism; Phenylalanine metabolism; Tryptophan metabolism; Phenylalanine, tyrosine and tryptophan biosynthesis; beta-Alanine metabolism; Taurine and hypotaurine metabolism; Phosphonate and phosphinate metabolism; Selenocompound metabolism; Cyanoamino acid metabolism; Glutathione metabolism; Starch and sucrose metabolism; N-Glycan biosynthesis; Other glycan degradation; Various types of N-glycan biosynthesis; Other types of O-glycan biosynthesis; Mannose type O-glycan biosynthesis; Amino sugar and nucleotide sugar metabolism; Glycerolipid metabolism; Inositol phosphate metabolism; Glycosylphosphatidylinositol (GPI)-anchor biosynthesis; Glycerophospholipid metabolism; Ether lipid metabolism; Arachidonic acid metabolism; alpha-Linolenic acid metabolism; Sphingolipid metabolism; Pyruvate metabolism; Glyoxylate and dicarboxylate metabolism; Propanoate metabolism; Butanoate metabolism; C5-Branched dibasic acid metabolism; One carbon pool by folate; Methane metabolism; Carbon fixation by Calvin cycle; Thiamine metabolism; Riboflavin metabolism; Vitamin B6 metabolism; Nicotinate and nicotinamide metabolism; Pantothenate and CoA biosynthesis; Biotin metabolism; Lipoic acid metabolism; Folate biosynthesis; Porphyrin metabolism; Terpenoid backbone biosynthesis; Sesquiterpenoid and triterpenoid biosynthesis; Nitrogen metabolism; Sulfur metabolism; Biosynthesis of various plant secondary metabolites; Biosynthesis of unsaturated fatty acids
